One subsystem of SRR9220164.asm1 (Gibbons-Lab/2021_microbiome_course_data), a genome-scale metabolic model of an organism or community that the file does not name: 64 reactions and 77 genes.
The model file names no subsystems; reactions are grouped by the subsystem or pathway that their identifiers have in BiGG, VMH, KEGG or MetaCyc, so a group may be only a fragment of its pathway.

reaction | equation | compartment | EC | gene rule | PMID
4 aminobutyrate reversible transport in via proton symport | 4-Aminobutanoate [extracellular space] + H+ [extracellular space] => 4-Aminobutanoate [cytosol] + H+ [cytosol] | several | - | k141_254_6 | -
Acetaldehyde reversible transport | Acetaldehyde [extracellular space] <=> Acetaldehyde [cytosol] | several | - | none (spontaneous) | -
N-acetyl-D-mannosamine transport via PTS | N-Acetyl-D-mannosamine [extracellular space] + Phosphoenolpyruvate [cytosol] => N-Acetyl-D-mannosamine 6-phosphate [cytosol] + Pyruvate [cytosol] | several | - | k141_249_76 or k141_280_14 | -
Acetate transporter | Acetate [extracellular space] => Acetate [cytosol] | several | - | k141_298_104 | -
2 oxoglutarate reversible transport via symport | 2-Oxoglutarate [extracellular space] + H+ [extracellular space] => 2-Oxoglutarate [cytosol] + H+ [cytosol] | several | - | k141_270_68 or k141_95_10 | -
L alanine reversible transport via proton symport | L-Alanine [extracellular space] + H+ [extracellular space] => L-Alanine [cytosol] + H+ [cytosol] | several | - | k141_152_3 or k141_20_12 or k141_229_24 | -
Alanine-Sodium symporter | L-Alanine [extracellular space] + Sodium [extracellular space] => L-Alanine [cytosol] + Sodium [cytosol] | several | - | k141_152_3 or k141_20_12 or k141_274_31 | -
L arganine reversible transport via proton symport | L-Arginine [extracellular space] + H+ [extracellular space] => L-Arginine [cytosol] + H+ [cytosol] | several | - | k141_143_7 or k141_229_24 or k141_274_31 | -
ARGtiDF | L-Arginine [extracellular space] <=> L-Arginine [cytosol] | several | - | k141_274_31 | -
Benzoate transport (diffusion) | Benzoate [extracellular space] <=> Benzoate [cytosol] | several | - | none (spontaneous) | -
Choline transport via proton symport | Choline [extracellular space] + H+ [extracellular space] => Choline [cytosol] + H+ [cytosol] | several | - | k141_202_2 or k141_95_108 | -
CO2 transporter via diffusion | CO2 [extracellular space] <=> CO2 [cytosol] | several | - | k141_290_19 (can also be spontaneous) | -
L cysteine reversible transport via proton symport | L-Cysteine [extracellular space] + H+ [extracellular space] => L-Cysteine [cytosol] + H+ [cytosol] | several | - | k141_95_37 | -
Cytidine transport in via sodium symport | Cytidine [extracellular space] + Sodium [extracellular space] => Cytidine [cytosol] + Sodium [cytosol] | several | - | k141_142_18 or k141_147_26 | -
Deoxyadenosine transport in via proton symport | Deoxyadenosine [extracellular space] + H+ [extracellular space] => Deoxyadenosine [cytosol] + H+ [cytosol] | several | - | k141_142_18 or k141_147_26 | -
Deoxycytidine transport in via proton symport | Deoxycytidine [extracellular space] + H+ [extracellular space] => Deoxycytidine [cytosol] + H+ [cytosol] | several | - | k141_142_18 or k141_147_26 or k141_229_29 | -
Deoxyguanosine transport in via proton symport | Deoxyguanosine [extracellular space] + H+ [extracellular space] => Deoxyguanosine [cytosol] + H+ [cytosol] | several | - | k141_142_18 | -
Deoxyinosine transport in via proton symport | Deoxyinosine [extracellular space] + H+ [extracellular space] => Deoxyinosine [cytosol] + H+ [cytosol] | several | - | k141_142_18 | -
Deoxyribose transport via ABC system | ATP [cytosol] + Deoxyribose [extracellular space] + H2O [cytosol] => ADP [cytosol] + Deoxyribose [cytosol] + H+ [cytosol] + Phosphate [cytosol] | several | - | k141_73_2 and k141_73_3 and k141_73_4 and k141_73_5 | -
Deoxyuridine transport in via proton symport | Deoxyuridine [extracellular space] + H+ [extracellular space] => Deoxyuridine [cytosol] + H+ [cytosol] | several | - | k141_142_18 or k141_147_26 | -
D lactate transport via proton symport | H+ [extracellular space] + D-Lactate [extracellular space] => H+ [cytosol] + D-Lactate [cytosol] | several | - | k141_37_41 | -
Ethanolamine transport via diffusion  extracellular | Ethanolamine [extracellular space] <=> Ethanolamine [cytosol] | several | - | k141_280_40 | -
Iron  II  transport | Fe2+ [extracellular space] => Fe2+ [cytosol] | several | - | k141_111_68 or k141_160_12 or k141_6_16 or k141_88_50 | -
Formate transport via diffusion | Formate [cytosol] => Formate [extracellular space] | several | - | k141_45_5 | -
Fructose transport via PEP:Pyr PTS (f6p generating) | D-Fructose [extracellular space] + Phosphoenolpyruvate [cytosol] => D-Fructose 6-phosphate [cytosol] + Pyruvate [cytosol] | several | - | k141_147_23 or (k141_6_54 and k141_6_55) or (k141_81_36 and k141_95_126) or (k141_147_23 and k141_19_9 and k141_81_38) or (k141_19_7 and k141_19_8 and k141_19_9) or (k141_19_7 and k141_19_8 and k141_38_2 and k141_81_35) or (k141_38_3 and k141_81_36 and k141_95_124 and k141_95_126) | -
Fumarate transport via proton symport (2 H) | Fumarate [extracellular space] + 2 H+ [extracellular space] => Fumarate [cytosol] + 2 H+ [cytosol] | several | - | k141_299_8 | -
D-glucose transport in via proton symport | D-Glucose [extracellular space] + H+ [extracellular space] => D-Glucose [cytosol] + H+ [cytosol] | several | - | k141_200_19 or k141_258_75 | -
L glutamine reversible transport via proton symport | L-Glutamine [extracellular space] + H+ [extracellular space] => L-Glutamine [cytosol] + H+ [cytosol] | several | - | k141_229_24 | -
Glyceraldehyde facilitated diffusion | D-Glyceraldehyde [extracellular space] <=> D-Glyceraldehyde [cytosol] | several | - | k141_290_19 or k141_6_29 | -
Glycolate transport via proton symport, reversible | Glycolate [extracellular space] + H+ [extracellular space] => Glycolate [cytosol] + H+ [cytosol] | several | - | k141_297_60 or k141_37_41 | -
Glycerol transport via channel | Glycerol [cytosol] <=> Glycerol [extracellular space] | several | - | k141_290_19 or k141_6_29 | -
Glycine reversible transport via proton symport | Glycine [extracellular space] + H+ [extracellular space] => Glycine [cytosol] + H+ [cytosol] | several | - | k141_152_3 or k141_20_12 or k141_229_24 or k141_88_31 | -
Glycine transport via sodium symport | Glycine [extracellular space] + Sodium [extracellular space] => Glycine [cytosol] + Sodium [cytosol] | several | - | k141_152_3 | -
Guanine transport | Guanine [extracellular space] <=> Guanine [cytosol] | several | - | k141_278_7 | -
Guanine reversible transport via proton symport | Guanine [extracellular space] + H+ [extracellular space] => Guanine [cytosol] + H+ [cytosol] | several | - | k141_223_33 | -
H2O transport via diffusion | H2O [extracellular space] <=> H2O [cytosol] | several | - | k141_200_19 or k141_290_19 or k141_6_29 (can also be spontaneous) | -
Hypoxanthine reversible transport via proton symport | H+ [extracellular space] + Hypoxanthine [extracellular space] => H+ [cytosol] + Hypoxanthine [cytosol] | several | - | k141_223_33 | -
L lysine reversible transport via proton symport | H+ [extracellular space] + L-Lysine [extracellular space] => H+ [cytosol] + L-Lysine [cytosol] | several | - | k141_229_24 | -
LYStiDF | L-Lysine [extracellular space] <=> L-Lysine [cytosol] | several | - | k141_229_24 or k141_274_31 | -
L lactate reversible transport via proton symport | H+ [extracellular space] + L-Lactate [extracellular space] => H+ [cytosol] + L-Lactate [cytosol] | several | - | k141_128_19 or k141_297_60 or k141_37_41 | -
Maltotetraose transport via ABC system | ATP [cytosol] + H2O [cytosol] + Maltotetraose [extracellular space] => ADP [cytosol] + H+ [cytosol] + Maltotetraose [cytosol] + Phosphate [cytosol] | several | 3.6.3 | k141_253_10 and k141_253_8 and k141_253_9 | -
Maltose transport in via proton symport | H+ [extracellular space] + Maltose [extracellular space] => H+ [cytosol] + Maltose [cytosol] | several | - | k141_298_66 | -
Malate transport via proton symport (2 H) | 2 H+ [extracellular space] + L-Malate [extracellular space] => 2 H+ [cytosol] + L-Malate [cytosol] | several | - | k141_299_8 | -
D mannose transport in via proton symport | H+ [extracellular space] + D-Mannose [extracellular space] => H+ [cytosol] + D-Mannose [cytosol] | several | - | k141_19_16 or k141_298_66 | -
Sodium transport (uniport) | Sodium [extracellular space] => Sodium [cytosol] | several | - | k141_200_19 or k141_40_138 | -
Sodium proton antiporter  HNA is 11 | H+ [extracellular space] + Sodium [cytosol] => H+ [cytosol] + Sodium [extracellular space] | several | - | k141_119_118 or k141_119_90 or k141_278_2 or k141_298_95 or k141_40_138 | -
Ammonia reversible transport | Ammonium [extracellular space] <=> Ammonium [cytosol] | several | - | k141_255_10 or k141_6_29 | -
Nmntp | H+ [extracellular space] + NMN [extracellular space] => H+ [cytosol] + NMN [cytosol] | several | - | k141_94_2 | -
Phosphate reversible transport via symport | H+ [extracellular space] + Phosphate [extracellular space] => H+ [cytosol] + Phosphate [cytosol] | several | - | k141_141_2 or k141_64_85 | -
Pantothenate reversible transport via proton symport | H+ [extracellular space] + (R)-Pantothenate [extracellular space] => H+ [cytosol] + (R)-Pantothenate [cytosol] | several | - | k141_40_137 | -
L proline reversible transport via proton symport | H+ [extracellular space] + L-Proline [extracellular space] => H+ [cytosol] + L-Proline [cytosol] | several | - | k141_172_9 or k141_237_118 or k141_238_21 or k141_242_14 or k141_270_68 or k141_40_90 | -
Na+/Proline-L symporter | Sodium [extracellular space] + L-Proline [extracellular space] => Sodium [cytosol] + L-Proline [cytosol] | several | - | k141_237_118 | -
Pyruvate transport in via proton symport | H+ [extracellular space] + Pyruvate [extracellular space] => H+ [cytosol] + Pyruvate [cytosol] | several | - | k141_238_21 | -
Spermidine transport in via proton antiport | H+ [extracellular space] + Spermidine [cytosol] => H+ [cytosol] + Spermidine [extracellular space] | several | - | k141_286_40 | -
Succinate transport via proton symport | H+ [extracellular space] + Succinate [extracellular space] => H+ [cytosol] + Succinate [cytosol] | several | - | k141_299_8 or k141_40_63 or k141_95_10 | -
Thymidine transport in via sodium symport | Sodium [extracellular space] + Thymidine [extracellular space] => Sodium [cytosol] + Thymidine [cytosol] | several | - | k141_142_18 or k141_147_26 | -
Thymine reversible transport via facilated diffusion | Thymine [extracellular space] <=> Thymine [cytosol] | several | - | k141_278_7 | -
Uracil transport via facilated diffusion | Uracil [extracellular space] <=> Uracil [cytosol] | several | - | k141_158_40 or k141_278_7 | -
Urea transport via facilitate diffusion | Urea [extracellular space] <=> Urea [cytosol] | several | - | k141_200_19 or k141_290_19 or k141_6_29 | -
Uridine transport in via proton symport | H+ [extracellular space] + Uridine [extracellular space] => H+ [cytosol] + Uridine [cytosol] | several | - | k141_142_18 or k141_147_26 or k141_229_29 | -
D xylose reversible transport | D-Xylose [extracellular space] <=> D-Xylose [cytosol] | several | - | k141_153_2 or (k141_38_4 and k141_95_124 and k141_95_126) | -
Ornithine transport via diffusion | Ornithine [extracellular space] <=> Ornithine [cytosol] | several | - | k141_274_31 | -
Putrescine/ornithine antiporter | Ornithine [cytosol] + Putrescine [extracellular space] <=> Ornithine [extracellular space] + Putrescine [cytosol] | several | - | k141_267_43 | -
Orntithine reversible transport in via proton symport | H+ [extracellular space] + Ornithine [extracellular space] => H+ [cytosol] + Ornithine [cytosol] | several | - | k141_229_24 | -

Genes: k141_254_6, k141_249_76, k141_280_14, k141_298_104, k141_270_68, k141_95_10, k141_152_3, k141_20_12, k141_229_24, k141_274_31, k141_143_7, k141_202_2, k141_95_108, k141_290_19, k141_95_37, k141_142_18, k141_147_26, k141_229_29, k141_73_2, k141_73_3, k141_73_4, k141_73_5, k141_37_41, k141_280_40, k141_111_68, k141_160_12, k141_6_16, k141_88_50, k141_45_5, k141_147_23, k141_6_54, k141_6_55, k141_81_36, k141_95_126, k141_19_9, k141_81_38, k141_19_7, k141_19_8, k141_38_2, k141_81_35, k141_38_3, k141_95_124, k141_299_8, k141_200_19, k141_258_75, k141_6_29, k141_297_60, k141_88_31, k141_278_7, k141_223_33, k141_128_19, k141_253_10, k141_253_8, k141_253_9, k141_298_66, k141_19_16, k141_40_138, k141_119_118, k141_119_90, k141_278_2, k141_298_95, k141_255_10, k141_94_2, k141_141_2, k141_64_85, k141_40_137, k141_172_9, k141_237_118, k141_238_21, k141_242_14, k141_40_90, k141_267_43, k141_286_40, k141_40_63, k141_158_40, k141_153_2, k141_38_4

Subsystem: Transport, extracellular